ATP-driven transport in an organism or community that the file does not name
Subsystem of SRR9222089.asm1 (Gibbons-Lab/2021_microbiome_course_data), a genome-scale metabolic model of an organism or community that the file does not name. It holds 11 reactions and 8 genes.
The model file names no subsystems; reactions are grouped by the subsystem or pathway that their identifiers have in BiGG, VMH, KEGG or MetaCyc, so a group may be only a fragment of its pathway.

1. L-arginine transport via ABC system (ARGabc), EC 3.6.3.21
   L-Arginine [extracellular space] + ATP [cytosol] + H2O [cytosol] => ADP [cytosol] + L-Arginine [cytosol] + H+ [cytosol] + Phosphate [cytosol]
   Genes: k141_500_92 or k141_530_78 or k141_543_39 or k141_550_24 or k141_578_152

2. L-asparagine transport via ABC system (ASNabc)
   L-Asparagine [extracellular space] + ATP [cytosol] + H2O [cytosol] => ADP [cytosol] + L-Asparagine [cytosol] + H+ [cytosol] + Phosphate [cytosol]
   Genes: k141_500_92 or k141_543_39 or k141_578_152

3. Glycine transport via ABC system (GLYabc)
   ATP [cytosol] + Glycine [extracellular space] + H2O [cytosol] => ADP [cytosol] + Glycine [cytosol] + H+ [cytosol] + Phosphate [cytosol]
   Genes: k141_500_92 or k141_543_39 or k141_578_152

4. L-lysine transport via ABC system (LYSabc), EC 3.6.3.21
   ATP [cytosol] + H2O [cytosol] + L-Lysine [extracellular space] => ADP [cytosol] + H+ [cytosol] + L-Lysine [cytosol] + Phosphate [cytosol]
   Genes: k141_500_92 or k141_543_39 or k141_578_152

5. NAabc
   ATP [cytosol] + H2O [cytosol] + Sodium [extracellular space] => ADP [cytosol] + H+ [cytosol] + Sodium [cytosol] + Phosphate [cytosol]
   Genes: k141_90_129

6. NO3abc
   ATP [cytosol] + H2O [cytosol] + Nitrate [extracellular space] => ADP [cytosol] + H+ [cytosol] + Nitrate [cytosol] + Phosphate [cytosol]
   Genes: k141_90_92

7. PHEabc
   ATP [cytosol] + H2O [cytosol] + L-Phenylalanine [extracellular space] => ADP [cytosol] + H+ [cytosol] + L-Phenylalanine [cytosol] + Phosphate [cytosol]
   Genes: k141_500_92 or k141_543_39 or k141_578_152

8. L-serine transport via ABC system (SERabc)
   ATP [cytosol] + H2O [cytosol] + L-Serine [extracellular space] => ADP [cytosol] + H+ [cytosol] + Phosphate [cytosol] + L-Serine [cytosol]
   Genes: k141_500_92 or k141_543_39 or k141_578_152

9. L-threonine transport via ABC system (THRabc)
   ATP [cytosol] + H2O [cytosol] + L-Threonine [extracellular space] => ADP [cytosol] + H+ [cytosol] + Phosphate [cytosol] + L-Threonine [cytosol]
   Genes: k141_500_89 or k141_500_92 or k141_543_39 or k141_578_152

10. TRPabc
   ATP [cytosol] + H2O [cytosol] + L-Tryptophan [extracellular space] => ADP [cytosol] + H+ [cytosol] + Phosphate [cytosol] + L-Tryptophan [cytosol]
   Genes: k141_500_92 or k141_543_39 or k141_578_152

11. TYRabc
   ATP [cytosol] + H2O [cytosol] + L-Tyrosine [extracellular space] => ADP [cytosol] + H+ [cytosol] + Phosphate [cytosol] + L-Tyrosine [cytosol]
   Genes: k141_500_92 or k141_543_39 or k141_578_152

Genes: k141_500_92, k141_530_78, k141_543_39, k141_550_24, k141_578_152, k141_90_129, k141_90_92, k141_500_89